Pathway: Folate transport and metabolism - Caulobacter sp. FWC26
KEGG pathway cauf04981
Organism: Caulobacter sp. FWC26 (Prokaryotes > Bacteria > Alphaproteobacteria > Caulobacter)
The steps and any description are KEGG's general ones. This genome's genes are matched to them by orthology.
Only part of this genome's gene assignments is listed here.
Class: Organismal Systems > Digestive system

Genes
CSW63_09710: dihydrofolate reductase [K00287; EC 1.5.1.3]
CSW63_09650: 5-methyltetrahydrofolate--homocysteine methyltransferase [K00548; EC 2.1.1.13]
CSW63_09655: methionine synthase [K00548; EC 2.1.1.13]
CSW63_09720: thymidylate synthase [K00560; EC 2.1.1.45]
CSW63_14500: thymidylate synthase [K00560; EC 2.1.1.45]
CSW63_13975: serine hydroxymethyltransferase [K00600; EC 2.1.2.1]
CSW63_19955: 5-formyltetrahydrofolate cyclo-ligase [K01934; EC 6.3.3.2]
